Glycerophospholipid metabolism in an organism that the file does not name
Subsystem of OptFlux repository model iLB1027_lipid, a genome-scale metabolic model of an organism that the file does not name. It holds 6 reactions and 4 genes.
The model file names no subsystems; reactions are grouped by the subsystem or pathway that their identifiers have in BiGG, VMH, KEGG or MetaCyc, so a group may be only a fragment of its pathway.

reaction | equation | compartment | EC | gene rule | PMID
Ethanolamine kinase | ATP + Ethanolamine → ADP + H+ + Ethanolamine phosphate | cytoplasm | 2.7.1.82 | G_308785 | -
CTP: phosphatidylethanolamine cytidylyltransferase | H+ + Ethanolamine phosphate + CTP → Diphosphate + CDP-ethanolamine | cytoplasm | 2.7.7.14 | G_309222 | -
glycerol-3-phosphate: acyl-coa acyltransferase C16:0 | Glycerol 3-phosphate + Palmitoyl-CoA (C16:0) → 1-Hexadecanoyl-sn-glycerol-3-phosphate + CoA | cytoplasm | 2.3.1.15 | G_300348 | -
glycerol-3-phosphate: acyl-ACP acyltransferase (16:0) | Palmitoy-[acyl-carrier protein] (C16:0) + Glycerol 3-phosphate → Acyl-carrier protein + 1-Hexadecanoyl-sn-glycerol-3-phosphate | chloroplast | 2.3.1.15 | G_311281 | -
glycerol-3-phosphate: acyl-ACP acyltransferase (18:0) | Octadecanoyl-[acyl-carrier protein] (C18:0) + Glycerol 3-phosphate → 1-Octadecanoyl-sn-glycerol-3-phosphate + Acyl-carrier protein | chloroplast | 2.3.1.15 | G_311281 | -
glycerol-3-phosphate: acyl-coa acyltransferase C18:0 | Octadecanoyl-CoA + Glycerol 3-phosphate → 1-Octadecanoyl-sn-glycerol-3-phosphate + CoA | cytoplasm | 2.3.1.15 | G_300348 | -